Cell Envelope Biosynthesis in an organism or community that the file does not name
Subsystem of curated_model_2017_09_19_15:20:31 (gulermalaria/iPfal17_curation), a genome-scale metabolic model of an organism or community that the file does not name. It holds 5 reactions and 4 genes.
The model file names no subsystems; reactions are grouped by the subsystem or pathway that their identifiers have in BiGG, VMH, KEGG or MetaCyc, so a group may be only a fragment of its pathway.

1. glutamine-fructose-6-phosphate transaminase (isomerizing) (GF6PTA), EC 2.6.1.16
   D Fructose 6 phosphate + L_Glutamine => D Glucosamine 6 phosphate + L_Glutamate  (cytoplasm)
   Genes: PF10_0245

2. UDP-N-acetylglucosamine diphosphorylase (UAGDP), EC 2.7.7.23
   N Acetyl D glucosamine 1 phosphate + H + UTP => Diphosphate + UDP N acetyl D glucosamine  (cytoplasm)
   Genes: MAL13P1_218

3. GDP-mannose 4,6-dehydratase (GMAND), EC 4.2.1.47
   GDP D mannose => GDP 4 dehydro 6 deoxy D mannose + H2O  (cytoplasm)
   Genes: PF08_0077

4. inositol-phosphate phosphatase (MI1PP), EC 3.1.3.25
   H2O + 1D myo Inositol 1 phosphate => myo_Inositol + Phosphate  (cytoplasm)

5. UTP-glucose-1-phosphate uridylyltransferase (irreversible) (GALUi), EC 2.7.7.64, 2.7.7.9
   D Glucose 1 phosphate + H + UTP => Diphosphate + UDPglucose  (cytoplasm)
   Genes: MAL13P1_218 or PFE0875c